One subsystem of AGORA2 Escherichia coli DEC14D, a genome-scale metabolic model of Escherichia coli DEC14D, version 2.01: 5 reactions and 2 genes.

1. GD1b synthase
   CMP-N-acetyl-beta-neuraminate(2-) + ganglioside GM1 <-> CMP + GD1b + H+  (cytosol)
   Genes: BE27_RS21650

2. GD2 synthase
   N-Acetyl-D-galactosaminyl-1,4-beta-N-acetylneuraminyl-2,3-alpha-D- galactosyl-1,4-beta-D-glucosylceramide + CMP-N-acetyl-beta-neuraminate(2-) <-> CMP + GD2 + H+  (cytosol)
   Genes: BE27_RS21650

3. GQ1 synthase
   CMP-N-acetyl-beta-neuraminate(2-) + GT1a <-> CMP + GQ1 + H+  (cytosol)
   Genes: BE27_RS21650

4. GT1b synthase
   CMP-N-acetyl-beta-neuraminate(2-) + N-acetylneuraminosyl-D-galactosyl-N-acetyl-D-galactosaminyl-(N-acetylneuraminosyl)-D-galactosyl-D-glucosylceramide dianion <-> CMP + GT1b + H+  (cytosol)
   Genes: BE27_RS21650

5. Sialidase, Cytosol (Neu2)
   GT1b + H2O -> N-acetylneuraminate + GD1b  (cytosol)
   Genes: WP_000871517.1

Subsystem: O-glycan degradation